# Cardiolipin Biosynthesis CL(a-13:0/i-24:0/i-17:0/i-18:0)[rac] (SMP0536812)

Organism: Mus musculus
Category: Metabolite Pathway / Metabolic

## Summary
Cardiolipin (CL) is an important component of the inner mitochondrial membrane where it constitutes about 20% of the total lipid composition. It is essential for the optimal function of numerous enzymes that are involved in mitochondrial energy metabolism (Wikipedia). Cardiolipin biosynthesis occurs mainly in the mitochondria, but there also exists an alternative synthesis route for CDP-diacylglycerol that takes place in the endoplasmic reticulum. This second route may supplement this pathway. All membrane-localized enzymes are coloured dark green in the image. First, dihydroxyacetone phosphate (or glycerone phosphate) from glycolysis is used by the cytosolic enzyme glycerol-3-phosphate dehydrogenase [NAD(+)] to synthesize sn-glycerol 3-phosphate. Second, the mitochondrial outer membrane enzyme glycerol-3-phosphate acyltransferase esterifies an acyl-group to the sn-1 position of sn-glycerol 3-phosphate to form 1-acyl-sn-glycerol 3-phosphate (lysophosphatidic acid or LPA). Third, the enzyme 1-acyl-sn-glycerol-3-phosphate acyltransferase converts LPA into phosphatidic acid (PA or 1,2-diacyl-sn-glycerol 3-phosphate) by esterifying an acyl-group to the sn-2 position of the glycerol backbone. PA is then transferred to the inner mitochondrial membrane to continue cardiolipin synthesis. Fourth, magnesium-dependent phosphatidate cytidylyltransferase catalyzes the conversion of PA into CDP-diacylglycerol. Fifth, CDP-diacylglycerol--glycerol-3-phosphate 3-phosphatidyltransferase synthesizes phosphatidylglycerophosphate (PGP). Sixth, phosphatidylglycerophosphatase and protein-tyrosine phosphatase dephosphorylates PGP to form phosphatidylglycerol (PG). Last, cardiolipin synthase catalyzes the synthesis of cardiolipin by transferring a phosphatidyl group from a second CDP-diacylglycerol to PG. It requires a divalent metal cation cofactor.

## Reactions among these elements
1. Dihydroxyacetone phosphate + NADH => Glycerol 3-phosphate + NAD; enzyme: Glycerol-3-phosphate dehydrogenase [NAD(+)], cytoplasmic (Gpd1)
2. Anteisotridecanoyl-CoA + Glycerol 3-phosphate => Coenzyme A + LysoPA(a-13:0/0:0); enzyme: Glycerol-3-phosphate acyltransferase
3. LysoPA(a-13:0/0:0) + Isotetracosanoyl-CoA => PA(a-13:0/i-24:0) + Coenzyme A; enzyme: 1-Acyl-sn-glycerol-3-phosphate acyltransferase epsilon
4. Cytidine triphosphate + PA(a-13:0/i-24:0) => Pyrophosphate + CDP-DG(a-13:0/i-24:0); enzyme: Phosphatidate cytidylyltransferase 2
5. CDP-DG(a-13:0/i-24:0) + Glycerol 3-phosphate => PGP(a-13:0/i-24:0) + Cytidine monophosphate; enzyme: CDP-diacylglycerol--glycerol-3-phosphate 3-phosphatidyltransferase, mitochondrial

## Proteins
Glycerol-3-phosphate dehydrogenase [NAD(+)], cytoplasmic (Gpd1, P13707); Glycerol-3-phosphate dehydrogenase [NAD(+)], cytoplasmic (Gpd1, Q5DTS5); 1-Acyl-sn-glycerol-3-phosphate acyltransferase epsilon (Agpat5, Q9D1E8); 1-acyl-sn-glycerol-3-phosphate acyltransferase epsilon (Agpat5, Q8CGN6); Phosphatidate cytidylyltransferase 2 (Cds2, Q99L43); Phosphatidate cytidylyltransferase 2 (Cds2, Q6NSU1); CDP-diacylglycerol--glycerol-3-phosphate 3-phosphatidyltransferase, mitochondrial (Pgs1, Q8BHF7); CDP-diacylglycerol--glycerol-3-phosphate 3-phosphatidyltransferase, mitochondrial (Pgs1, Q8R4R7); Phosphatidylglycerophosphatase and protein-tyrosine phosphatase 1 (Ptpmt1, Q66GT5); Phosphatidylglycerophosphatase and protein-tyrosine phosphatase 1 (Ptpmt1, Q9D622); Glycerol-3-phosphate acyltransferase; Cardiolipin synthase

## Genes in the diagram
Gpam, Crls1

## Metabolites
Anteisotridecanoyl-CoA; CDP-DG(a-13:0/i-24:0); CDP-DG(i-17:0/i-18:0); Coenzyme A; Cytidine monophosphate; Cytidine triphosphate; Dihydroxyacetone phosphate; Glycerol 3-phosphate; Hydrogen Ion; Isotetracosanoyl-CoA; LysoPA(a-13:0/0:0); NAD; NADH; PA(a-13:0/i-24:0); PG(16:0/16:0); PGP(a-13:0/i-24:0); Phosphate; Pyrophosphate; Water

## References
PMID 3027100, PMID 3755721, PMID 3015943, PMID 1721057, PMID 16682971, PMID 16141072